Pathway: Biosynthesis of nucleotide sugars - Granulicatella elegans
KEGG pathway geg01250
Organism: Granulicatella elegans (Prokaryotes > Bacteria > Bacilli > Granulicatella)
Derived from the reference map by orthology, which does not show that the pathway is active here.
Class: Pathway map

UDP-MurNAc biosynthesis, Fru-6P => UDP-MurNAc (module M00995, complete in this genome)
1) D-Fructose 6-phosphate => D-Glucosamine 6-phosphate. L-Glutamine + D-Fructose 6-phosphate <=> L-Glutamate + D-Glucosamine 6-phosphate (R00768, EC 2.6.1.16). Catalysed by glutamine---fructose-6-phosphate transaminase (isomerizing): glmS (LK443_04590).
2) D-Glucosamine 6-phosphate => alpha-D-Glucosamine 1-phosphate. alpha-D-Glucosamine 1-phosphate <=> D-Glucosamine 6-phosphate (R02060, EC 5.4.2.10). Catalysed by phosphoglucosamine mutase: glmM (LK443_01995).
3) alpha-D-Glucosamine 1-phosphate => N-Acetyl-alpha-D-glucosamine 1-phosphate. Acetyl-CoA + alpha-D-Glucosamine 1-phosphate <=> CoA + N-Acetyl-alpha-D-glucosamine 1-phosphate (R05332, EC 2.3.1.157). Catalysed by bifunctional UDP-N-acetylglucosamine pyrophosphorylase / glucosamine-1-phosphate N-acetyltransferase: glmU (LK443_00880).
4) N-Acetyl-alpha-D-glucosamine 1-phosphate => UDP-N-acetyl-alpha-D-glucosamine. UTP + N-Acetyl-alpha-D-glucosamine 1-phosphate <=> Diphosphate + UDP-N-acetyl-alpha-D-glucosamine (R00416, EC 2.7.7.23). Catalysed by bifunctional UDP-N-acetylglucosamine pyrophosphorylase / glucosamine-1-phosphate N-acetyltransferase: glmU.
5) UDP-N-acetyl-alpha-D-glucosamine => UDP-N-acetyl-3-(1-carboxyvinyl)-D-glucosamine. Phosphoenolpyruvate + UDP-N-acetyl-alpha-D-glucosamine <=> UDP-N-acetyl-3-(1-carboxyvinyl)-D-glucosamine + Orthophosphate (R00660, EC 2.5.1.7). Catalysed by UDP-N-acetylglucosamine 1-carboxyvinyltransferase: LK443_00225, murA (LK443_00415).
6) UDP-N-acetyl-3-(1-carboxyvinyl)-D-glucosamine => UDP-N-acetylmuramate. UDP-N-acetylmuramate + NAD+ <=> UDP-N-acetyl-3-(1-carboxyvinyl)-D-glucosamine + NADH + H+ (R03191, EC 1.3.1.98). Catalysed by UDP-N-acetylmuramate dehydrogenase: murB (LK443_08640). Alternatively: UDP-N-acetylmuramate + NADP+ <=> UDP-N-acetyl-3-(1-carboxyvinyl)-D-glucosamine + NADPH + H+ (R03192, EC 1.3.1.98). Catalysed by UDP-N-acetylmuramate dehydrogenase: murB.

UDP-Glc biosynthesis, Glc => UDP-Glc (module M00549, complete in this genome)
1) alpha-D-Glucose => alpha-D-Glucose 6-phosphate. ATP + alpha-D-Glucose <=> ADP + alpha-D-Glucose 6-phosphate (R01786, EC 2.7.1.2). Catalysed by glucokinase: LK443_06640.
2) alpha-D-Glucose 6-phosphate => D-Glucose 1-phosphate. D-Glucose 1-phosphate <=> alpha-D-Glucose 6-phosphate (R00959, EC 5.4.2.2). Catalysed by phosphoglucomutase: LK443_01475.
3) D-Glucose 1-phosphate => UDP-glucose. UTP + D-Glucose 1-phosphate <=> Diphosphate + UDP-glucose (R00289, EC 2.7.7.9). Catalysed by UTP--glucose-1-phosphate uridylyltransferase: galU (LK443_04820).

UDP-D-FucNAc4N biosynthesis, UDP-GlcNAc => UDP-D-FucNAc4N (module M01037, complete in this genome)
1) UDP-N-acetyl-alpha-D-glucosamine => UDP-2-acetamido-4-dehydro-2,6-dideoxyglucose. UDP-N-acetyl-alpha-D-glucosamine <=> UDP-2-acetamido-4-dehydro-2,6-dideoxyglucose + H2O (R10266, EC 4.2.1.135). Catalysed by UDP-N-acetylglucosamine 4,6-dehydratase: LK443_06685.
2) UDP-2-acetamido-4-dehydro-2,6-dideoxyglucose => UDP-2-acetamido-4-amino-2,4,6-trideoxy-D-galactose. UDP-2-acetamido-4-dehydro-2,6-dideoxyglucose + L-Glutamate <=> UDP-2-acetamido-4-amino-2,4,6-trideoxy-D-galactose + 2-Oxoglutarate (R13442, EC 2.6.1.-). Catalysed by UDP-4-amino-4,6-dideoxy-N-acetyl-beta-L-altrosamine / UDP-2-acetamido-4-dehydro-2,6-dideoxyglucose transaminase: LK443_06680.

Further reactions
D-Fructose 6-phosphate <=> D-Mannose 6-phosphate. D-Mannose 6-phosphate <=> D-Fructose 6-phosphate (R00772, EC 5.3.1.8). Catalysed by mannose-6-phosphate isomerase: manA (LK443_00885).
1,6-Anhydro-N-acetyl-beta-muramate => N-Acetylmuramic acid 6-phosphate. ATP + 1,6-Anhydro-N-acetyl-beta-muramate + H2O <=> ADP + N-Acetylmuramic acid 6-phosphate (R12755, EC 2.7.1.170). Catalysed by anhydro-N-acetylmuramic acid kinase: LK443_04100.
UDP-glucose <=> UDP-alpha-D-galactose (R00291, EC 5.1.3.2). Catalysed by UDP-glucose 4-epimerase: galE (LK443_00575).
D-Glucose 1-phosphate => ADP-glucose. ATP + D-Glucose 1-phosphate <=> Diphosphate + ADP-glucose (R00948, EC 2.7.7.27). Catalysed by glucose-1-phosphate adenylyltransferase: LK443_06790, glgD (LK443_06795).
alpha-D-Glucose 6-phosphate <=> D-Fructose 6-phosphate (R13199, EC 5.3.1.9). Catalysed by glucose-6-phosphate isomerase: LK443_06450.
D-Fructose => D-Fructose 6-phosphate. ATP + D-Fructose <=> ADP + D-Fructose 6-phosphate (R00760, EC 2.7.1.4). Catalysed by fructokinase: LK443_00485.

Modules complete in this genome
UDP-Glc biosynthesis, Glc => UDP-Glc (M00549)
UDP-GlcNAc biosynthesis, prokaryotes, Fru-6P => UDP-GlcNAc (M00909)
UDP-MurNAc biosynthesis, Fru-6P => UDP-MurNAc (M00995)
UDP-D-FucNAc4N biosynthesis, UDP-GlcNAc => UDP-D-FucNAc4N (M01037)
